Fatty Acid  Biosynthesis in an organism or community that the file does not name
Subsystem of pber (Chenmengpin/computational-biology), a genome-scale metabolic model of an organism or community that the file does not name. It holds 37 reactions and 16 genes.

1. acetyl-CoA carboxylase (ACCOAC), EC 6.4.1.2
   Acetyl-CoA + ATP + Bicarbonate -> ADP + H+ + Malonyl-CoA + Phosphate  (cytosol)
   Genes: ((PBANKA_132360 or PBANKA_051100) or PBANKA_133280) and (PBANKA_051100 or PBANKA_132360)

2. pyruvate kinase, apicoplast (PYKc)
   ADP + H+ + Phosphoenolpyruvate -> ATP + Pyruvate  (chloroplast)
   Genes: PBANKA_052000

3. pyruvate dehydrogenase (apicoplast) (PDHapi)
   CoenzymeA + Nicotinamideadeninedinucleotide + Pyruvate -> Acetyl-CoA + CO2 + Nicotinamideadeninedinucleotide-reduced  (chloroplast)
   Genes: PBANKA_050500 and PBANKA_071490 and PBANKA_092380 and PBANKA_131010

4. acetyl-CoA carboxylase, apicoplast (ACCOACc)
   Acetyl-CoA + ATP + Bicarbonate -> ADP + H+ + Malonyl-CoA + Phosphate  (chloroplast)
   Genes: ((PBANKA_132360 or PBANKA_051100) or PBANKA_133280) and (PBANKA_051100 or PBANKA_132360)

5. Malonyl-CoA-ACP transacylase, apicoplast (MCOATAc)
   acylcarrierprotein + Malonyl-CoA <-> CoenzymeA + Malonyl-[acyl-carrierprotein]  (chloroplast)
   Genes: PBANKA_141050

6. Acetyl-CoA ACP transacylase (apicoplast) (ACOATAc)
   acylcarrierprotein + Acetyl-CoA <-> Acetyl-ACP + CoenzymeA  (chloroplast)
   Genes: PBANKA_030820

7. beta-ketoacyl-ACP synthase, apicoplast (KAS14c)
   Acetyl-ACP + H+ + Malonyl-[acyl-carrierprotein] -> acylcarrierprotein + Acetoacetyl-ACP + CO2  (chloroplast)
   Genes: PBANKA_112510 or PBANKA_030820

8. 3-oxoacyl-[acyl-carrier-protein] reductase (n-C4:0), apicoplast (3OAR40c)
   Acetoacetyl-ACP + H+ + Nicotinamideadeninedinucleotidephosphate-reduced <-> (3R)-3-Hydroxyacyl-[acyl-carrierprotein] + Nicotinamideadeninedinucleotidephosphate  (chloroplast)
   Genes: PBANKA_082380

9. 3-hydroxyacyl-[acyl-carrier-protein] dehydratase (n-C4:0), apicoplast (3HAD40c)
   (3R)-3-Hydroxyacyl-[acyl-carrierprotein] -> But-2-enoyl-[acyl-carrierprotein] + H2O  (chloroplast)
   Genes: PBANKA_133820

10. enoyl-[acyl-carrier-protein] reductase (NADH) (n-C4:0), apicoplast (EAR40xc)
   But-2-enoyl-[acyl-carrierprotein] + H+ + Nicotinamideadeninedinucleotide-reduced -> Butyryl-ACP(n-C4:0ACP) + Nicotinamideadeninedinucleotide  (chloroplast)
   Genes: PBANKA_122980

11. 3-oxoacyl-[acyl-carrier-protein] synthase (n-C6:0), apicoplast (3OAS60c)
   Butyryl-ACP(n-C4:0ACP) + H+ + Malonyl-[acyl-carrierprotein] -> 3-Oxohexanoyl-[acyl-carrierprotein] + acylcarrierprotein + CO2  (chloroplast)
   Genes: PBANKA_112510

12. 3-oxoacyl-[acyl-carrier-protein] reductase (n-C6:0), apicoplast (3OAR60c)
   3-Oxohexanoyl-[acyl-carrierprotein] + H+ + Nicotinamideadeninedinucleotidephosphate-reduced <-> (R)-3-Hydroxyhexanoyl-[acyl-carrierprotein] + Nicotinamideadeninedinucleotidephosphate  (chloroplast)
   Genes: PBANKA_082380

13. 3-hydroxyacyl-[acyl-carrier-protein] dehydratase (n-C6:0), apicoplast (3HAD60c)
   (R)-3-Hydroxyhexanoyl-[acyl-carrierprotein] -> H2O + trans-Hex-2-enoyl-[acyl-carrierprotein]  (chloroplast)
   Genes: PBANKA_133820

14. enoyl-[acyl-carrier-protein] reductase (NADH) (n-C6:0), apicoplast (EAR60xc)
   H+ + Nicotinamideadeninedinucleotide-reduced + trans-Hex-2-enoyl-[acyl-carrierprotein] -> Hexanoyl-ACP(n-C6:0ACP) + Nicotinamideadeninedinucleotide  (chloroplast)
   Genes: PBANKA_122980

15. 3-oxoacyl-[acyl-carrier-protein] synthase (n-C8:0), apicoplast (3OAS80c)
   H+ + Hexanoyl-ACP(n-C6:0ACP) + Malonyl-[acyl-carrierprotein] -> 3-Oxooctanoyl-[acyl-carrierprotein] + acylcarrierprotein + CO2  (chloroplast)
   Genes: PBANKA_112510

16. 3-oxoacyl-[acyl-carrier-protein] reductase (n-C8:0), apicoplast (3OAR80c)
   3-Oxooctanoyl-[acyl-carrierprotein] + H+ + Nicotinamideadeninedinucleotidephosphate-reduced <-> (R)-3-Hydroxyoctanoyl-[acyl-carrierprotein] + Nicotinamideadeninedinucleotidephosphate  (chloroplast)
   Genes: PBANKA_082380

17. 3-hydroxyacyl-[acyl-carrier-protein] dehydratase (n-C8:0), apicoplast (3HAD80c)
   (R)-3-Hydroxyoctanoyl-[acyl-carrierprotein] -> H2O + trans-Oct-2-enoyl-[acyl-carrierprotein]  (chloroplast)
   Genes: PBANKA_133820

18. enoyl-[acyl-carrier-protein] reductase (NADH) (n-C8:0), apicoplast (EAR80xc)
   H+ + Nicotinamideadeninedinucleotide-reduced + trans-Oct-2-enoyl-[acyl-carrierprotein] -> Nicotinamideadeninedinucleotide + Octanoyl-ACP(n-C8:0ACP)  (chloroplast)
   Genes: PBANKA_122980

19. 3-oxoacyl-[acyl-carrier-protein] synthase (n-C10:0), apicoplast (3OAS100c)
   H+ + Malonyl-[acyl-carrierprotein] + Octanoyl-ACP(n-C8:0ACP) -> 3-Oxodecanoyl-[acyl-carrierprotein] + acylcarrierprotein + CO2  (chloroplast)
   Genes: PBANKA_112510

20. 3-oxoacyl-[acyl-carrier-protein] reductase (n-C10:0), apicoplast (3OAR100c)
   3-Oxodecanoyl-[acyl-carrierprotein] + H+ + Nicotinamideadeninedinucleotidephosphate-reduced <-> (R)-3-Hydroxydecanoyl-[acyl-carrierprotein] + Nicotinamideadeninedinucleotidephosphate  (chloroplast)
   Genes: PBANKA_082380

21. 3-hydroxyacyl-[acyl-carrier-protein] dehydratase (n-C10:0), apicoplast (3HAD100c)
   (R)-3-Hydroxydecanoyl-[acyl-carrierprotein] -> H2O + trans-Dec-2-enoyl-[acyl-carrierprotein]  (chloroplast)
   Genes: PBANKA_133820

22. enoyl-[acyl-carrier-protein] reductase (NADH) (n-C10:0), apicoplast (EAR100xc)
   H+ + Nicotinamideadeninedinucleotide-reduced + trans-Dec-2-enoyl-[acyl-carrierprotein] -> Decanoyl-ACP(n-C10:0ACP) + Nicotinamideadeninedinucleotide  (chloroplast)
   Genes: PBANKA_122980

23. 3-oxoacyl-[acyl-carrier-protein] synthase (n-C12:0), apicoplast (3OAS120c)
   Decanoyl-ACP(n-C10:0ACP) + H+ + Malonyl-[acyl-carrierprotein] -> 3-Oxododecanoyl-[acyl-carrierprotein] + acylcarrierprotein + CO2  (chloroplast)
   Genes: PBANKA_112510

24. 3-oxoacyl-[acyl-carrier-protein] reductase (n-C12:0), apicoplast (3OAR120c)
   3-Oxododecanoyl-[acyl-carrierprotein] + H+ + Nicotinamideadeninedinucleotidephosphate-reduced <-> (R)-3-Hydroxydodecanoyl-[acyl-carrierprotein] + Nicotinamideadeninedinucleotidephosphate  (chloroplast)
   Genes: PBANKA_082380

25. 3-hydroxyacyl-[acyl-carrier-protein] dehydratase (n-C12:0), apicoplast (3HAD120c)
   (R)-3-Hydroxydodecanoyl-[acyl-carrierprotein] -> H2O + trans-Dodec-2-enoyl-[acyl-carrierprotein]  (chloroplast)
   Genes: PBANKA_133820

26. enoyl-[acyl-carrier-protein] reductase (NADH) (n-C12:0), apicoplast (EAR120xc)
   H+ + Nicotinamideadeninedinucleotide-reduced + trans-Dodec-2-enoyl-[acyl-carrierprotein] -> Dodecanoyl-ACP(n-C12:0ACP) + Nicotinamideadeninedinucleotide  (chloroplast)
   Genes: PBANKA_122980

27. 3-oxoacyl-[acyl-carrier-protein] synthase (n-C14:0), apicoplast (3OAS140c)
   Dodecanoyl-ACP(n-C12:0ACP) + H+ + Malonyl-[acyl-carrierprotein] -> 3-Oxotetradecanoyl-[acyl-carrierprotein] + acylcarrierprotein + CO2  (chloroplast)
   Genes: PBANKA_112510

28. 3-oxoacyl-[acyl-carrier-protein] reductase (n-C14:0), apicoplast (3OAR140c)
   3-Oxotetradecanoyl-[acyl-carrierprotein] + H+ + Nicotinamideadeninedinucleotidephosphate-reduced <-> (R)-3-Hydroxytetradecanoyl-[acyl-carrierprotein] + Nicotinamideadeninedinucleotidephosphate  (chloroplast)
   Genes: PBANKA_082380

29. 3-hydroxyacyl-[acyl-carrier-protein] dehydratase (n-C14:0), apicoplast (3HAD140c)
   (R)-3-Hydroxytetradecanoyl-[acyl-carrierprotein] -> H2O + trans-Tetradec-2-enoyl-[acyl-carrierprotein]  (chloroplast)
   Genes: PBANKA_133820

30. enoyl-[acyl-carrier-protein] reductase (NADH) (n-C14:0), apicoplast (EAR140xc)
   H+ + Nicotinamideadeninedinucleotide-reduced + trans-Tetradec-2-enoyl-[acyl-carrierprotein] -> Myristoyl-ACP(n-C14:0ACP) + Nicotinamideadeninedinucleotide  (chloroplast)
   Genes: PBANKA_122980

31. 3-oxoacyl-[acyl-carrier-protein] synthase (n-C16:0), apicoplast (3OAS160c)
   H+ + Malonyl-[acyl-carrierprotein] + Myristoyl-ACP(n-C14:0ACP) -> 3-Oxohexadecanoyl-[acyl-carrierprotein] + acylcarrierprotein + CO2  (chloroplast)
   Genes: PBANKA_112510

32. 3-oxoacyl-[acyl-carrier-protein] reductase (n-C16:0), apicoplast (3OAR160c)
   3-Oxohexadecanoyl-[acyl-carrierprotein] + H+ + Nicotinamideadeninedinucleotidephosphate-reduced <-> R-3-hydroxypalmitoyl-[acyl-carrierprotein] + Nicotinamideadeninedinucleotidephosphate  (chloroplast)
   Genes: PBANKA_082380

33. 3-hydroxyacyl-[acyl-carrier-protein] dehydratase (n-C16:0), apicoplast (3HAD160c)
   R-3-hydroxypalmitoyl-[acyl-carrierprotein] -> H2O + trans-Hexadec-2-enoyl-[acyl-carrierprotein]  (chloroplast)
   Genes: PBANKA_133820

34. enoyl-[acyl-carrier-protein] reductase (NADH) (n-C16:0), apicoplast (EAR160xc)
   H+ + Nicotinamideadeninedinucleotide-reduced + trans-Hexadec-2-enoyl-[acyl-carrierprotein] -> Nicotinamideadeninedinucleotide + Palmitoyl-ACP(n-C16:0ACP)  (chloroplast)
   Genes: PBANKA_122980

35. fatty-acyl-ACP hydrolase, apicoplast (FA160ACPHci)
   H2O + Palmitoyl-ACP(n-C16:0ACP) -> acylcarrierprotein + H+ + Hexadecanoate(n-C16:0)  (chloroplast)

36. fatty-acyl-ACP hydrolase (FA140ACPHci)
   H2O + Myristoyl-ACP(n-C14:0ACP) -> acylcarrierprotein + H+ + tetradecanoate(n-C14:0)  (chloroplast)

37. triose-phosphate isomerase (apicoplast) (TPIh), EC 5.3.1.1
   Dihydroxyacetonephosphate <-> Glyceraldehyde3-phosphate  (chloroplast)
   Genes: PBANKA_130380 or PBANKA_080650